Bifidobacterium longum infantis ATCC 15697 (SysBioengLab/iLR578): Glycine, serine, alanine, and threonine metabolism
Organism: Bifidobacterium longum subsp. infantis
13 reactions and 14 genes.

1. L-2-amino-3-oxobutanoate decarboxylation (spontaneous), EC 1.1.1.381
   L-2-amino-3-oxobutanoic acid + H+ -> ammonioacetone + CO2  (cytosol)

2. aspartate kinase, irreversible
   L-aspartate(1-) + ATP -> 4-Phospho-L-aspartate + ADP  (cytosol)
   Genes: ((Blon_0164 and Blon_0165) or (Blon_0327)

3. aspartate-semialdehyde dehydrogenase, EC 1.2.1.11
   L-Aspartate 4-semialdehyde + NADP+ + phosphate <-> 4-Phospho-L-aspartate + H+ + NADPH  (cytosol)
   Genes: Blon_0166

4. glycine cleavage complex, EC 2.1.2.10
   S-Aminomethyldihydrolipoylprotein + 5,6,7,8-Tetrahydrofolate -> Dihydrolipolprotein + 5,10-Methylenetetrahydrofolate + Ammonium  (cytosol)
   Genes: Blon_2073

5. glycine-cleavage complex, EC 1.8.1.4
   Dihydrolipolprotein + NAD+ -> H+ + Lipoylprotein + NADH  (cytosol)
   Genes: Blon_1891 or Blon_2073

6. Glycine Hydroxymethyltransferase, Reversible, EC 2.1.2.1
   L-serine + 5,6,7,8-Tetrahydrofolate <-> Glycine + H2O + 5,10-Methylenetetrahydrofolate  (cytosol)
   Genes: Blon_1847

7. homoserine dehydrogenase (NADH), EC 1.1.1.3
   L-homoserine + NAD+ <-> L-Aspartate 4-semialdehyde + H+ + NADH  (cytosol)
   Genes: Blon_2316

8. homoserine dehydrogenase (NADPH), EC 1.1.1.3
   L-homoserine + NADP+ <-> L-Aspartate 4-semialdehyde + H+ + NADPH  (cytosol)
   Genes: Blon_2316

9. homoserine kinase, EC 2.7.1.39
   ATP + L-homoserine -> ADP + H+ + O-phosphonato-L-homoserine(2-)  (cytosol)
   Genes: Blon_2316 or Blon_2485

10. Threonine Synthase, EC 4.2.3.1
   H2O + O-phosphonato-L-homoserine(2-) -> phosphate + L-threonine  (cytosol)
   Genes: Blon_1848

11. L-Threonine Deaminase, EC 4.3.1.19
   L-threonine -> 2-Oxobutanoate + Ammonium  (cytosol)
   Genes: Blon_2452

12. 3-Phospho-D-glycerateNAD+ 2-oxidoreductase, EC 1.1.1.95
   3-Phospho-D-glycerate + NAD+ <-> 3-phosphonatooxypyruvate(3-) + H+ + NADH  (cytosol)
   Genes: Blon_0718 or Blon_0845

13. Phosphoserine Transaminase, EC 2.6.1.52
   3-phosphonatooxypyruvate(3-) + L-glutamate(1-) -> 2-Oxoglutarate + O-Phospho-L-serine  (cytosol)
   Genes: Blon_2148